One carbon pool by folate in Yarrowia lipolytica
Subsystem of v4.1.2 (Halion1/dFBA-Y.lipo), a genome-scale metabolic model of Yarrowia lipolytica. It holds 29 reactions and 17 genes.

1. 5-formethyltetrahydrofolate cyclo-ligase (y000084), EC 6.3.3.2
   5-formyltetrahydrofolic acid + ATP => 5,10-methenyl-THF + ADP + phosphate  (cytoplasm)
   Genes: YALI0D01309g
   Note: Reaction included due to orthology with S. cerevisiae gene, added by getModelFromHomology

2. methenyltetrahydrofolate cyclohydrolase (y000725), EC 1.5.1.5, 3.5.4.9, 6.3.4.3
   5,10-methenyl-THF + H2O <=> 10-formyl-THF + H+  (cytoplasm)
   Genes: YALI0E01056g or YALI0F30745g
   Note: Reaction included due to bidirectional BLAST with S. cerevisiae gene, added by getModelFromHomology

3. formate-tetrahydrofolate ligase (y000446), EC 1.5.1.5, 3.5.4.9, 6.3.4.3
   ATP + formate + THF <=> 10-formyl-THF + ADP + phosphate  (cytoplasm)
   Genes: YALI0E01056g or YALI0F30745g
   Evidence: PMID 10871621, 1916088, 8852837
   Note: Reaction included due to bidirectional BLAST with S. cerevisiae gene, added by getModelFromHomology

4. glycinamide ribotide transformylase (y000499), EC 2.1.2.2
   10-formyl-THF + 5-phospho-ribosyl-glycineamide => 5'-phosphoribosyl-N-formylglycineamide + H+ + THF  (cytoplasm)
   Genes: YALI0D03069g
   Note: Reaction included due to orthology and bidirectional BLAST with S. cerevisiae gene, added by getModelFromHomology

5. glycine hydroxymethyltransferase (y000502), EC 2.1.2.1
   L-serine + THF <=> 5,10-methylenetetrahydrofolate + H2O + L-glycine  (cytoplasm)
   Genes: YALI0D22484g or YALI0E16346g
   Evidence: PMID 8852837

6. 5,10-methylenetetrahydrofolate reductase (NADPH) (y000080), EC 1.5.1.20
   5,10-methylenetetrahydrofolate + 2 H+ + NADPH => 5-methyltetrahydrofolate + NADP(+)  (cytoplasm)
   Genes: YALI0B00572g or YALI0B14465g
   Evidence: PMID 21623372
   Note: Reaction included due to orthology and bidirectional BLAST with S. cerevisiae gene, added by getModelFromHomology

7. methylenetetrahydrofolate dehydrogenase (NADP) (y000732), EC 1.5.1.5, 3.5.4.9, 6.3.4.3
   5,10-methylenetetrahydrofolate + NADP(+) <=> 5,10-methenyl-THF + NADPH  (cytoplasm)
   Genes: YALI0E01056g or YALI0F30745g
   Note: Reaction included due to bidirectional BLAST with S. cerevisiae gene, added by getModelFromHomology

8. empty (y200014), EC 2.1.2.2
   5,10-methenyl-THF + 5-phospho-ribosyl-glycineamide + H2O => 5'-phosphoribosyl-N-formylglycineamide + 2 H+ + THF  (cytoplasm)
   Genes: YALI0D03069g
   Note: Reaction curated by previous model reconstruction (iNL895, iYL619_PCP, etc.)

9. phosphoribosylaminoimidazolecarboxamide formyltransferase (y000912), EC 2.1.2.3, 3.5.4.10
   10-formyl-THF + AICAR <=> phosphoribosyl-formamido-carboxamide + THF  (cytoplasm)
   Genes: YALI0D24409g
   Note: Reaction included due to orthology and bidirectional BLAST with S. cerevisiae gene, added by getModelFromHomology

10. inosine monophosphate cyclohydrolase (y000570), EC 2.1.2.3, 3.5.4.10
   phosphoribosyl-formamido-carboxamide <=> H2O + IMP  (cytoplasm)
   Genes: YALI0D24409g
   Note: Reaction included due to orthology and bidirectional BLAST with S. cerevisiae gene, added by getModelFromHomology

11. dihydrofolate:NADP+ oxidoreductase (y300076), EC 1.5.1.3
   dihydrofolic acid + NADP(+) => H+ + NADPH + THF  (cytoplasm)
   Genes: YALI0C12771g
   Note: Reaction included from KEGG

12. methylenetetrahydrofolate dehydrogenase (NAD) (y000731), EC 1.5.1.15
   5,10-methylenetetrahydrofolate + NAD => 5,10-methenyl-THF + NADH  (cytoplasm)
   Genes: YALI0B12078g
   Note: Reaction included due to orthology and bidirectional BLAST with S. cerevisiae gene, added by getModelFromHomology

13. thymidylate synthase (y001045), EC 2.1.1.45
   5,10-methylenetetrahydrofolate + dUMP => dihydrofolic acid + dTMP  (cytoplasm)
   Genes: YALI0C10901g
   Note: Reaction included due to orthology and bidirectional BLAST with S. cerevisiae gene, added by getModelFromHomology

14. dihydrofolate reductase (y000344), EC 1.5.1.3
   dihydrofolic acid + H+ + NADPH => NADP(+) + THF  (cytoplasm)
   Genes: YALI0C12771g
   Note: Reaction included due to orthology with S. cerevisiae gene, added by getModelFromHomology

15. dihydrofolate reductase (y000345), EC 1.5.1.3
   dihydrofolic acid + H+ + NADPH => NADP(+) + THF  (mitochondrion)
   Genes: YALI0C12771g
   Note: Reaction included due to orthology with S. cerevisiae gene, added by getModelFromHomology

16. methylenetetrahydrofolate dehydrogenase (NADP) (y000733), EC 1.5.1.5, 3.5.4.9, 6.3.4.3
   5,10-methylenetetrahydrofolate + NADP(+) <=> 5,10-methenyl-THF + NADPH  (mitochondrion)
   Genes: YALI0E01056g or YALI0F30745g
   Evidence: PMID 10871621, 1916088, 8852837
   Note: Reaction included due to bidirectional BLAST with S. cerevisiae gene, added by getModelFromHomology

17. methenyltetrahydrifikate cyclohydrolase (y000724), EC 1.5.1.5, 3.5.4.9, 6.3.4.3
   5,10-methenyl-THF + H2O <=> 10-formyl-THF + H+  (mitochondrion)
   Genes: YALI0E01056g or YALI0F30745g
   Note: Reaction included due to bidirectional BLAST with S. cerevisiae gene, added by getModelFromHomology

18. formate-tetrahydrofolate ligase (y000447), EC 1.5.1.5, 3.5.4.9, 6.3.4.3
   ATP + THF + formate <=> 10-formyl-THF + ADP + phosphate  (mitochondrion)
   Genes: YALI0E01056g or YALI0F30745g
   Evidence: PMID 10871621, 1916088, 8852837
   Note: Reaction included due to bidirectional BLAST with S. cerevisiae gene, added by getModelFromHomology

19. methionyl-tRNA formyltransferase (y000728), EC 2.1.2.9
   10-formyl-THF + Met-tRNA(Met) => fMet-tRNA(fMet) + H+ + THF  (mitochondrion)
   Genes: YALI0F06820g
   Note: Reaction included due to orthology with S. cerevisiae gene, added by getModelFromHomology

20. glycine cleavage system (y000501), EC 1.4.4.2, 1.8.1.4, 2.1.2.10
   L-glycine + NAD + THF => 5,10-methylenetetrahydrofolate + ammonium + carbon dioxide + NADH  (mitochondrion)
   Genes: YALI0E00242g and YALI0F02849g and YALI0D20768g and YALI0A09856g
   Note: Reaction included due to orthology and bidirectional BLAST with S. cerevisiae gene, added by getModelFromHomology, manual curated grRules

21. glycine hydroxymethyltransferase (y000503), EC 2.1.2.1
   L-serine + THF <=> 5,10-methylenetetrahydrofolate + H2O + L-glycine  (mitochondrion)
   Genes: YALI0D22484g or YALI0E16346g
   Evidence: PMID 22672422, 8852837

22. glycine-cleavage complex (lipoamide) (y000504), EC 1.4.4.2, 1.8.1.4, 2.1.2.10
   H+ + L-glycine + lipoamide => carbon dioxide + S(8)-aminomethyldihydrolipoamide  (mitochondrion)
   Genes: YALI0E00242g and YALI0F02849g and YALI0D20768g and YALI0A09856g
   Note: Reaction included due to orthology and bidirectional BLAST with S. cerevisiae gene, added by getModelFromHomology, manual curated grRules

23. glycine-cleavage system (lipoamide) (y000509), EC 1.4.4.2, 1.8.1.4, 2.1.2.10
   S(8)-aminomethyldihydrolipoamide + THF => 5,10-methylenetetrahydrofolate + ammonium + dihydrolipoamide  (mitochondrion)
   Genes: YALI0E00242g and YALI0F02849g and YALI0D20768g and YALI0A09856g
   Note: Reaction included due to orthology and bidirectional BLAST with S. cerevisiae gene, added by getModelFromHomology, manual curated grRules

24. glycine-cleavage complex (lipoamide) (y000505), EC 1.2.4.2, 1.4.4.2, 1.8.1.4, 2.1.2.10, 2.3.1.61
   dihydrolipoamide + NAD => H+ + lipoamide + NADH  (mitochondrion)
   Genes: YALI0E00242g and YALI0F02849g and YALI0D20768g and YALI0A09856g
   Note: Reaction included due to orthology and bidirectional BLAST with S. cerevisiae gene, added by getModelFromHomology, manual curated grRules

25. glycine-cleavage complex (lipoylprotein) (y000506), EC 1.4.4.2, 1.8.1.4, 2.1.2.10
   H+ + L-glycine + lipoylprotein => carbon dioxide + S(8)-aminomethyldihydrolipoylprotein  (mitochondrion)
   Genes: YALI0E00242g and YALI0F02849g and YALI0D20768g and YALI0A09856g
   Note: Reaction included due to orthology and bidirectional BLAST with S. cerevisiae gene, added by getModelFromHomology, manual curated grRules

26. glycine-cleavage complex (lipoylprotein) (y000507), EC 1.4.4.2, 1.8.1.4, 2.1.2.10
   S(8)-aminomethyldihydrolipoylprotein + THF => 5,10-methylenetetrahydrofolate + ammonium + dihydrolipoylprotein  (mitochondrion)
   Genes: YALI0E00242g and YALI0F02849g and YALI0D20768g and YALI0A09856g
   Note: Reaction included due to orthology and bidirectional BLAST with S. cerevisiae gene, added by getModelFromHomology, manual curated grRules

27. glycine-cleavage complex (lipoylprotein) (y000508), EC 1.4.4.2, 1.8.1.4, 2.1.2.10
   dihydrolipoylprotein + NAD => H+ + lipoylprotein + NADH  (mitochondrion)
   Genes: YALI0E00242g and YALI0F02849g and YALI0D20768g and YALI0A09856g
   Note: Reaction included due to orthology and bidirectional BLAST with S. cerevisiae gene, added by getModelFromHomology, manual curated grRules

28. tetrahydrofolate aminomethyltransferase (y001030), EC 1.4.4.2, 1.8.1.4, 2.1.2.10
   5,10-methenyl-THF + H2O => 5-formyltetrahydrofolic acid + H+  (mitochondrion)
   Genes: YALI0E00242g and YALI0F02849g and YALI0D20768g and YALI0A09856g
   Note: Reaction included due to orthology and bidirectional BLAST with S. cerevisiae gene, added by getModelFromHomology, manual curated grRules

29. dihydrofolate:NADP+ oxidoreductase (y300077), EC 1.5.1.3
   dihydrofolic acid + NADP(+) => H+ + NADPH + THF  (mitochondrion)
   Genes: YALI0C12771g
   Note: Reaction included from KEGG

Genes: YALI0B00572g, YALI0B14465g, YALI0D01309g, YALI0C12771g, YALI0E01056g, YALI0F30745g, YALI0D03069g, YALI0E00242g, YALI0F02849g, YALI0D20768g, YALI0A09856g, YALI0D22484g, YALI0E16346g, YALI0D24409g, YALI0F06820g, YALI0B12078g, YALI0C10901g